# Efferocytosis - Roseateles sp. L2-2
KEGG pathway rog04148
Organism: Roseateles sp. L2-2 (Prokaryotes > Bacteria > Betaproteobacteria > Roseateles)
The steps and any description are KEGG's general ones. This genome's genes are matched to them by orthology.
Only part of this genome's gene assignments is listed here.
Class: Cellular Processes > Transport and catabolism

Genes
* petA (ACQZ13_07770): ubiquinol-cytochrome c reductase iron-sulfur subunit [K00411; EC 7.1.1.8]
* rocF (ACQZ13_07725): arginase [K01476; EC 3.5.3.1]
